One subsystem of Path2Models BMID000000142180, a genome-scale metabolic model of Lactobacillus casei W56: 4 reactions and 8 genes.
The model assigns no subsystems; reactions are grouped by the KEGG pathway of their KEGG reaction, so a group may be only a fragment of its pathway. Arrows are two-way because the pipeline did not curate directions.

1. dTDP-6-deoxy-L-talose:NADP+ 4-oxidoreductase, EC 1.1.1.133, 1.1.1.134
   H(+) + dTDP-4-dehydro-6-deoxy-L-mannose(2-) + NADPH <=> NADP(+) + dTDP-6-deoxy-beta-L-mannose  (intracellular)
   Genes: BN194_21330 or BN194_21760

2. dTDP-4-dehydro-6-deoxy-D-glucose 3,5-epimerase, EC 5.1.3.13
   dTDP-4-dehydro-6-deoxy-L-mannose(2-) <=> dTDP-4-dehydro-6-deoxy-alpha-D-glucose  (intracellular)
   Genes: BN194_21350 or BN194_21780

3. dTDPglucose 4,6-hydro-lyase, EC 4.2.1.46
   H2O + dTDP-4-dehydro-6-deoxy-alpha-D-glucose <=> dTDP-alpha-D-glucose  (intracellular)
   Genes: BN194_21340 or BN194_21770

4. dTTP:alpha-D-glucose-1-phosphate thymidylyltransferase, EC 2.7.7.24, 2.7.7.33
   H(+) + diphosphate(3-) + dTDP-alpha-D-glucose <=> H(+) + dTTP(3-) + alpha-D-glucose 1-phosphate(2-)  (intracellular)
   Genes: BN194_21360 or BN194_21790

Subsystem: Polyketide sugar unit biosynthesis